Human_S_4_DEF (opencobra/cobratoolbox): Hyaluronan Metabolism
Organism: Homo sapiens
5 reactions.

1. Beta-glucuronidase, lysosomal (GLCAASE8ly)
   H2O + Hyaluronan -> D-Glucuronate + Hyaluronan degradation product 1  (lysosome)

2. Beta-N-acetylhexosaminidase, lysosomal (NACHEX27ly)
   H2O + Hyaluronan degradation product 1 -> N-Acetyl-D-glucosamine + Hyaluronan biosynthesis, precursor 1  (lysosome)

3. Beta-glucuronidase, lysosomal (GLCAASE9ly)
   2 H2O + Hyaluronan biosynthesis, precursor 1 -> N-Acetyl-D-glucosamine + D-Glucuronate  (lysosome)

4. Hyaluronan synthase (HAS1)
   UDP-N-acetyl-D-glucosamine [cytosol] + UDP-D-glucuronate [cytosol] -> 2 H+ [cytosol] + 2 UDP [cytosol] + Hyaluronan biosynthesis, precursor 1 [extracellular space]

5. Hyaluronan synthase (HAS2)
   UDP-N-acetyl-D-glucosamine [cytosol] + UDP-D-glucuronate [cytosol] + Hyaluronan biosynthesis, precursor 1 [extracellular space] -> 2 H+ [cytosol] + 2 UDP [cytosol] + Hyaluronan [extracellular space]